One subsystem of AGORA2 Streptococcus agalactiae MRI Z1 214, a genome-scale metabolic model of Streptococcus agalactiae MRI Z1 214, version 2.01: 20 reactions and 4 genes.

1. Chorismate pyruvate lyase, EC 4.1.3.40
   chorismate → 4-hydroxybenzoate + Pyruvate  (cytosol)

2. Hydroxybenzoate octaprenyltransferase, EC 2.5.1.39
   4-hydroxybenzoate + all-trans-Octaprenyl diphosphate → 3-Octaprenyl-4-hydroxybenzoate + Diphosphate  (cytosol)

3. Octaprenyl-hydroxybenzoate decarboxylase, EC 4.1.1.-
   3-Octaprenyl-4-hydroxybenzoate + H+ → 2-Octaprenylphenol + CO2  (cytosol)

4. 2-Octaprenylphenol hydroxylase (anaerobic)
   2-Octaprenylphenol + 2 ATP + 3 H2O + NAD+ → 2-Octaprenyl-6-hydroxyphenol + 2 ADP + 3 H+ + NADH + 2 phosphate  (cytosol)

5. 2-octaprenyl-6-hydroxyphenol methylase, EC 2.1.1.222, 2.1.1.64
   2-Octaprenyl-6-hydroxyphenol + S-Adenosyl-L-methionine → 2-Octaprenyl-6-methoxyphenol + S-Adenosyl-L-homocysteine + H+  (cytosol)

6. 2-octaprenyl-6-methoxyphenol hydroxylase (anaerobic), EC 1.14.13.-
   2-Octaprenyl-6-methoxyphenol + 2 ATP + 3 H2O + NAD+ → 2-Octaprenyl-6-methoxy-1,4-benzoquinol + 2 ADP + 3 H+ + NADH + 2 phosphate  (cytosol)

7. 2-Octaprenyl-6-methoxy-benzoquinol methylase, EC 2.1.1.201
   2-Octaprenyl-6-methoxy-1,4-benzoquinol + S-Adenosyl-L-methionine → 2-Octaprenyl-3-methyl-6-methoxy- 1,4-benzoquinol + S-Adenosyl-L-homocysteine + H+  (cytosol)

8. 2-Octaprenyl-3-methyl-6-methoxy-1,4-benzoquinol hydroxylase (anaerobic), EC 1.14.13.-
   2-Octaprenyl-3-methyl-6-methoxy- 1,4-benzoquinol + 2 ATP + 3 H2O + NAD+ → 2-Octaprenyl-3-methyl-5-hydroxy-6-methoxy-1,4-benzoquinol + 2 ADP + 3 H+ + NADH + 2 phosphate  (cytosol)

9. 3-Dimethylubiquinonol 3-methyltransferase, EC 2.1.1.64
   2-Octaprenyl-3-methyl-5-hydroxy-6-methoxy-1,4-benzoquinol + S-Adenosyl-L-methionine → S-Adenosyl-L-homocysteine + H+ + Ubiquinol-8  (cytosol)

10. S-adenosylmethione:2-demthylmenaquinone methyltransferase (menaquinone 7), reversed, EC 2.1.1.163
   S-Adenosyl-L-homocysteine + H+ + Menaquinone 7 → 2-Demethylmenaquinone 7 + S-Adenosyl-L-methionine  (cytosol)

11. 1,4-dihydroxy-2-naphthoate polyprenyltransferase, EC 2.5.1.74
   2-Demethylmenaquinone 7 + CO2 + NADH + Diphosphate → 1,4-Dihydroxy-2-naphthoate + all-trans-Heptaprenyl diphosphate + NAD+  (cytosol)

12. 1,4-dihydroxy-2-naphthoate octaprenyltransferase (EC 2.5.1.74)
   1,4-Dihydroxy-2-naphthoate + Phytyl diphosphate ⇌ CO2 + Demethylphylloquinone + H+ + Diphosphate  (cytosol)
   Genes: QOR44_RS08485

13. 1,4-dihydroxy-2-naphthoate octaprenyltransferase
   1,4-Dihydroxy-2-naphthoate + all-trans-Octaprenyl diphosphate → 2-Demethylmenaquinone 8 + CO2 + H+ + Diphosphate  (cytosol)
   Genes: 1154877.3.2145.peg

14. S-adenosylmethione:2-demthylmenaquinone methyltransferase (menaquinone 8)
   2-Demethylmenaquinone 8 + S-Adenosyl-L-methionine ⇌ S-Adenosyl-L-homocysteine + H+ + Menaquinone 8  (cytosol)
   Genes: 1154877.3.2163.peg or 1154877.3.2165.peg

15. 1,4-dihydroxy-2-naphthoate octaprenyltransferase, EC 2.5.1.74
   1,4-Dihydroxy-2-naphthoate + H+ + all-trans-Octaprenyl diphosphate → 2-Demethylmenaquinol 8 + CO2 + Diphosphate  (cytosol)
   Genes: QOR44_RS08485

16. 2 succinyl 6 hydroxy 2 4 cyclohexadiene 1 carboxylate synthase, EC 4.2.99.20, 2.2.1.9
   2-Oxoglutarate + H+ + Isochorismate ⇌ 2-Succinyl-6-hydroxy-2,4-cyclohexadiene-1-carboxylate + CO2 + Pyruvate  (cytosol)

17. O-succinylbenzoate-CoA synthase, EC 4.2.1.-
   2-Succinyl-6-hydroxy-2,4-cyclohexadiene-1-carboxylate → H2O + o-Succinylbenzoate  (cytosol)

18. o-succinylbenzoate-CoA ligase, EC 6.2.1.26
   ATP + CoA + o-Succinylbenzoate → AMP + Diphosphate + O-Succinylbenzoyl-CoA  (cytosol)

19. naphthoate synthase, EC 4.1.3.36
   O-Succinylbenzoyl-CoA → CoA + 1,4-Dihydroxy-2-naphthoate  (cytosol)

20. isochorismate synthase, EC 5.4.99.6
   chorismate ⇌ Isochorismate  (cytosol)

Genes: 1154877.3.2163.peg, 1154877.3.2165.peg, QOR44_RS08485, 1154877.3.2145.peg

Subsystem: Ubiquinone and other terpenoid-quinone biosynthesis